Folate biosynthesis in an organism or community that the file does not name
Subsystem of A_muciniphila (behzadk/ParaGEM), a genome-scale metabolic model of an organism or community that the file does not name. It holds 3 reactions and 3 genes.
The model file names no subsystems; reactions are grouped by the subsystem or pathway that their identifiers have in BiGG, VMH, KEGG or MetaCyc, so a group may be only a fragment of its pathway.

reaction | equation | compartment | EC | gene rule | PMID
Dihydroneopterin aldolase | Dihydroneopterin => Glycolaldehyde + 2 Amino 4 hydroxy 6 hydroxymethyl 7 8 dihydropteridine | cytosol | - | ACD04099_1 | -
Dihydropteroate synthase | 4-Aminobenzoate + 2 Amino 4 hydroxy 6 hydroxymethyl 7 8 dihydropteridine => Dihydropteroate + H2O | cytosol | - | ACD05210_1 | -
PABB | Chorismate + Ammonium => 4-amino-4-deoxychorismate + H2O | cytosol | 2.6.1.85 | ACD05762_1 | -

Genes: ACD04099_1, ACD05210_1, ACD05762_1